A KEGG organism pathway
Organism: Methylovirgula sp. HY1 (Prokaryotes > Bacteria > Alphaproteobacteria > Methylovirgula)
The steps and any description are KEGG's general ones. This genome's genes are matched to them by orthology.
Only part of this genome's gene assignments is listed here.

## Reaction sequence 1
1. Pyruvate => (S)-2-Acetolactate. (S)-2-Acetolactate + CO2 <=> 2 Pyruvate (R00226, EC 2.2.1.6). Catalysed by acetolactate synthase I/III small subunit: ilvH (MHY1_02448).
2. (S)-2-Acetolactate <=> 3-Hydroxy-3-methyl-2-oxobutanoic acid (R05071, EC 1.1.1.86). Catalysed by ketol-acid reductoisomerase: ilvC (MHY1_02445).
3. 3-Hydroxy-3-methyl-2-oxobutanoic acid => (R)-2,3-Dihydroxy-3-methylbutanoate. (R)-2,3-Dihydroxy-3-methylbutanoate + NADP+ <=> 3-Hydroxy-3-methyl-2-oxobutanoic acid + NADPH + H+ (R04440, EC 1.1.1.86). Catalysed by ketol-acid reductoisomerase: ilvC.
Alternative to steps 2-3: (S)-2-Acetolactate => (R)-2,3-Dihydroxy-3-methylbutanoate. (R)-2,3-Dihydroxy-3-methylbutanoate + NADP+ <=> (S)-2-Acetolactate + NADPH + H+ (R04439, EC 1.1.1.86). Catalysed by ketol-acid reductoisomerase: ilvC.
4. (R)-2,3-Dihydroxy-3-methylbutanoate => 3-Methyl-2-oxobutanoic acid. (R)-2,3-Dihydroxy-3-methylbutanoate <=> 3-Methyl-2-oxobutanoic acid + H2O (R04441, EC 4.2.1.9). Catalysed by dihydroxy-acid dehydratase: ilvD (MHY1_00404).
5. 3-Methyl-2-oxobutanoic acid <=> L-Valine. L-Valine + 2-Oxoglutarate <=> 3-Methyl-2-oxobutanoic acid + L-Glutamate (R01214, EC 2.6.1.42). Catalysed by branched-chain amino acid aminotransferase: ilvE (MHY1_02712).
6. New starting compound: 2-Oxobutanoate => (S)-2-Aceto-2-hydroxybutanoate. Pyruvate + 2-Oxobutanoate <=> (S)-2-Aceto-2-hydroxybutanoate + CO2 (R08648, EC 2.2.1.6). Catalysed by acetolactate synthase I/III small subunit: ilvH.
7. (S)-2-Aceto-2-hydroxybutanoate <=> (R)-3-Hydroxy-3-methyl-2-oxopentanoate (R05069, EC 1.1.1.86). Catalysed by ketol-acid reductoisomerase: ilvC.
8. (R)-3-Hydroxy-3-methyl-2-oxopentanoate => (R)-2,3-Dihydroxy-3-methylpentanoate. (R)-2,3-Dihydroxy-3-methylpentanoate + NADP+ <=> (R)-3-Hydroxy-3-methyl-2-oxopentanoate + NADPH + H+ (R05068, EC 1.1.1.86). Catalysed by ketol-acid reductoisomerase: ilvC.
9. (R)-2,3-Dihydroxy-3-methylpentanoate => (S)-3-Methyl-2-oxopentanoic acid. (R)-2,3-Dihydroxy-3-methylpentanoate <=> (S)-3-Methyl-2-oxopentanoic acid + H2O (R05070, EC 4.2.1.9). Catalysed by dihydroxy-acid dehydratase: ilvD.
10. (S)-3-Methyl-2-oxopentanoic acid <=> L-Isoleucine. L-Isoleucine + 2-Oxoglutarate <=> (S)-3-Methyl-2-oxopentanoic acid + L-Glutamate (R02199, EC 2.6.1.42). Catalysed by branched-chain amino acid aminotransferase: ilvE.

## Reaction sequence 2 (genes listed for only part of it)
1. Oxaloacetate + Acetyl-CoA => Citrate. Citrate + CoA <=> Acetyl-CoA + H2O + Oxaloacetate (R00351, EC 2.3.3.1, 2.3.3.5). Catalysed by citrate synthase: gltA_1 (MHY1_00613); 2-methylcitrate synthase: prpC (MHY1_02554).
2. Citrate => Isocitrate. Reaction R01325 then R01900 or R01324.
3. Isocitrate => 2-Oxoglutarate. Isocitrate + NADP+ <=> Oxalosuccinate + NADPH + H+ (R01899, EC 1.1.1.42). Catalysed by isocitrate dehydrogenase: icd (MHY1_00030). Then: Oxalosuccinate <=> 2-Oxoglutarate + CO2 (R00268, EC 1.1.1.42). Catalysed by isocitrate dehydrogenase: icd. Alternatively: Isocitrate + NADP+ <=> 2-Oxoglutarate + CO2 + NADPH + H+ (R00267, EC 1.1.1.42). Catalysed by isocitrate dehydrogenase: icd.

## Reaction sequence 3
1. 3-Methyl-2-oxobutanoic acid + Acetyl-CoA => alpha-Isopropylmalate. alpha-Isopropylmalate + CoA <=> Acetyl-CoA + 3-Methyl-2-oxobutanoic acid + H2O (R01213, EC 2.3.3.13). Catalysed by 2-isopropylmalate synthase: cimA (MHY1_01231), leuA_1 (MHY1_01288).
2. alpha-Isopropylmalate => (2R,3S)-3-Isopropylmalate. alpha-Isopropylmalate <=> 2-Isopropylmaleate + H2O (R03968, EC 4.2.1.33). Catalysed by 3-isopropylmalate/(R)-2-methylmalate dehydratase large subunit: leuC (MHY1_01965); 3-isopropylmalate/(R)-2-methylmalate dehydratase small subunit: leuD (MHY1_02321). Then: (2R,3S)-3-Isopropylmalate <=> 2-Isopropylmaleate + H2O (R04001, EC 4.2.1.33). Catalysed by 3-isopropylmalate/(R)-2-methylmalate dehydratase large subunit: leuC; 3-isopropylmalate/(R)-2-methylmalate dehydratase small subunit: leuD.
3. (2R,3S)-3-Isopropylmalate => 4-Methyl-2-oxopentanoate. (2R,3S)-3-Isopropylmalate + NAD+ <=> (2S)-2-Isopropyl-3-oxosuccinate + NADH + H+ (R04426, EC 1.1.1.85). Catalysed by 3-isopropylmalate dehydrogenase: leuB (MHY1_02006). Then: 4-Methyl-2-oxopentanoate + CO2 <=> (2S)-2-Isopropyl-3-oxosuccinate (R01652). Non-enzymatic.

## Reaction sequence 4
1. Pyruvate + Thiamin diphosphate => 2-(alpha-Hydroxyethyl)thiamine diphosphate. Pyruvate + Thiamin diphosphate <=> 2-(alpha-Hydroxyethyl)thiamine diphosphate + CO2 (R00014, EC 1.2.4.1, 2.2.1.6). Catalysed by pyruvate dehydrogenase E1 component subunit alpha: acoA (MHY1_00658), acoA (MHY1_p00162); pyruvate dehydrogenase E1 component subunit beta: bfmBAB (MHY1_00659), pdhB (MHY1_p00161); acetolactate synthase I/III small subunit: ilvH.
2. 2-(alpha-Hydroxyethyl)thiamine diphosphate + Enzyme N6-(lipoyl)lysine <=> [Dihydrolipoyllysine-residue acetyltransferase] S-acetyldihydrolipoyllysine + Thiamin diphosphate (R03270, EC 1.2.4.1). Catalysed by pyruvate dehydrogenase E1 component subunit alpha: acoA; pyruvate dehydrogenase E1 component subunit beta: bfmBAB, pdhB.
3. [Dihydrolipoyllysine-residue acetyltransferase] S-acetyldihydrolipoyllysine => Acetyl-CoA + Enzyme N6-(dihydrolipoyl)lysine. Acetyl-CoA + Enzyme N6-(dihydrolipoyl)lysine <=> CoA + [Dihydrolipoyllysine-residue acetyltransferase] S-acetyldihydrolipoyllysine (R02569, EC 2.3.1.12). Catalysed by pyruvate dehydrogenase E2 component (dihydrolipoyllysine-residue acetyltransferase): pdhC (MHY1_00660), odhB (MHY1_p00160).
Alternative to steps 1-3: Pyruvate => Acetyl-CoA. Pyruvate + CoA + NAD+ <=> Acetyl-CoA + CO2 + NADH + H+ (R00209, EC 1.2.1.104). Catalysed by pyruvate dehydrogenase E1 component subunit alpha: acoA; pyruvate dehydrogenase E1 component subunit beta: bfmBAB, pdhB; dihydrolipoyl dehydrogenase: lpd_1 (MHY1_00662), lpd3 (MHY1_02738); pyruvate dehydrogenase E2 component (dihydrolipoyllysine-residue acetyltransferase): pdhC, odhB. Alternatively: 2 Reduced ferredoxin + Acetyl-CoA + CO2 + 2 H+ <=> 2 Oxidized ferredoxin + Pyruvate + CoA (R01196, EC 1.2.7.1). Catalysed by pyruvate-ferredoxin/flavodoxin oxidoreductase: nifJ (MHY1_p00022). Alternatively: Pyruvate + CoA + Oxidized flavodoxin <=> Acetyl-CoA + CO2 + Reduced flavodoxin (R10866, EC 1.2.8.1). Catalysed by pyruvate-ferredoxin/flavodoxin oxidoreductase: nifJ.
4. Enzyme N6-(dihydrolipoyl)lysine => Enzyme N6-(lipoyl)lysine. Enzyme N6-(dihydrolipoyl)lysine + NAD+ <=> Enzyme N6-(lipoyl)lysine + NADH + H+ (R07618, EC 1.8.1.4). Catalysed by dihydrolipoyl dehydrogenase: lpd_1, lpd3.

## Reaction sequence 5 (genes listed for only part of it)
1. L-Glutamate => N-Acetyl-L-glutamate. Reaction R00259.
2. N-Acetyl-L-glutamate => N-Acetyl-L-glutamate 5-phosphate. ATP + N-Acetyl-L-glutamate <=> ADP + N-Acetyl-L-glutamate 5-phosphate (R02649, EC 2.7.2.8). Catalysed by acetylglutamate kinase: argB (MHY1_02055).
3. N-Acetyl-L-glutamate 5-phosphate => N-Acetyl-L-glutamate 5-semialdehyde. N-Acetyl-L-glutamate 5-semialdehyde + Orthophosphate + NADP+ <=> N-Acetyl-L-glutamate 5-phosphate + NADPH + H+ (R03443, EC 1.2.1.38). Catalysed by N-acetyl-gamma-glutamyl-phosphate reductase: argC (MHY1_00469).
4. N-Acetyl-L-glutamate 5-semialdehyde => N-Acetylornithine. N-Acetylornithine + 2-Oxoglutarate <=> N-Acetyl-L-glutamate 5-semialdehyde + L-Glutamate (R02283, EC 2.6.1.11). Catalysed by acetylornithine/N-succinyldiaminopimelate aminotransferase: aruC (MHY1_02462).
5. N-Acetylornithine => L-Ornithine. N-Acetylornithine + H2O <=> Acetate + L-Ornithine (R00669, EC 3.5.1.16). Catalysed by acetylornithine deacetylase: argE (MHY1_02013).

## Reaction sequence 6 (genes listed for only part of it)
1. Pyruvate => (R)-2-Methylmalate. Reaction R07399.
2. (R)-2-Methylmalate => 2-Methylmaleate. (R)-2-Methylmalate <=> 2-Methylmaleate + H2O (R03896, EC 4.2.1.35). Catalysed by 3-isopropylmalate/(R)-2-methylmalate dehydratase large subunit: leuC; 3-isopropylmalate/(R)-2-methylmalate dehydratase small subunit: leuD.
3. 2-Methylmaleate => D-erythro-3-Methylmalate. 2-Methylmaleate + H2O <=> D-erythro-3-Methylmalate (R03898, EC 4.2.1.35). Catalysed by 3-isopropylmalate/(R)-2-methylmalate dehydratase large subunit: leuC; 3-isopropylmalate/(R)-2-methylmalate dehydratase small subunit: leuD.
4. D-erythro-3-Methylmalate => 2-Oxobutanoate. 2-Oxobutanoate + CO2 + NADH + H+ <=> D-erythro-3-Methylmalate + NAD+ (R00994, EC 1.1.1.85). Catalysed by 3-isopropylmalate dehydrogenase: leuB.

## Further reactions
L-Aspartate => 4-Phospho-L-aspartate. ATP + L-Aspartate <=> ADP + 4-Phospho-L-aspartate (R00480, EC 2.7.2.4). Catalysed by aspartate kinase: MHY1_02049.
4-Phospho-L-aspartate => L-Aspartate 4-semialdehyde. L-Aspartate 4-semialdehyde + Orthophosphate + NADP+ <=> 4-Phospho-L-aspartate + NADPH + H+ (R02291, EC 1.2.1.11). Catalysed by aspartate-semialdehyde dehydrogenase: asd2 (MHY1_02344).
Links 2-Oxoglutarate + L-Phenylalanine and L-Glutamate + Phenylpyruvate. L-Phenylalanine + 2-Oxoglutarate <=> Phenylpyruvate + L-Glutamate (R00694, EC 2.6.1.1). Catalysed by aspartate aminotransferase: MHY1_01896.
Links 2-Oxoglutarate + L-Tyrosine and L-Glutamate + 3-(4-Hydroxyphenyl)pyruvate. L-Tyrosine + 2-Oxoglutarate <=> 3-(4-Hydroxyphenyl)pyruvate + L-Glutamate (R00734, EC 2.6.1.1). Catalysed by aspartate aminotransferase: MHY1_01896.
2-Oxoglutarate => Succinyl-CoA. 2-Oxoglutarate + CoA + NAD+ <=> Succinyl-CoA + CO2 + NADH + H+ (R08549, EC 1.2.1.105). Catalysed by 2-oxoglutarate dehydrogenase E1 component: sucA (MHY1_02735); dihydrolipoyl dehydrogenase: lpd_1, lpd3; 2-oxoglutarate dehydrogenase E2 component (dihydrolipoamide succinyltransferase): sucB (MHY1_02736).
2-Oxoadipate => Glutaryl-CoA. 2-Oxoadipate + CoA + NAD+ <=> Glutaryl-CoA + CO2 + NADH + H+ (R01933, EC 1.2.1.-). Catalysed by dihydrolipoyl dehydrogenase: lpd_1, lpd3; 2-oxoglutarate dehydrogenase E2 component (dihydrolipoamide succinyltransferase): sucB.
3-Methyl-2-oxobutanoic acid => 2-Methylpropanoyl-CoA. 3-Methyl-2-oxobutanoic acid + CoA + NAD+ <=> 2-Methylpropanoyl-CoA + CO2 + NADH + H+ (R01210, EC 1.2.1.25). Catalysed by dihydrolipoyl dehydrogenase: lpd_1, lpd3.
2-Oxobutanoate <=> (S)-2-Aminobutanoate. (S)-2-Aminobutanoate + 2-Oxoglutarate <=> 2-Oxobutanoate + L-Glutamate (R10991, EC 2.6.1.42). Catalysed by branched-chain amino acid aminotransferase: ilvE.
(S)-3-Methyl-2-oxopentanoic acid => (S)-2-Methylbutanoyl-CoA. (S)-3-Methyl-2-oxopentanoic acid + CoA + NAD+ <=> (S)-2-Methylbutanoyl-CoA + CO2 + NADH + H+ (R03171, EC 1.2.1.25). Catalysed by dihydrolipoyl dehydrogenase: lpd_1, lpd3.
Oxaloacetate <=> L-Aspartate. L-Aspartate + 2-Oxoglutarate <=> Oxaloacetate + L-Glutamate (R00355, EC 2.6.1.1). Catalysed by aspartate aminotransferase: MHY1_01896.
alpha-Isopropylmalate => (2R,3S)-3-Isopropylmalate. (2R,3S)-3-Isopropylmalate <=> alpha-Isopropylmalate (R10170, EC 4.2.1.33). Catalysed by 3-isopropylmalate/(R)-2-methylmalate dehydratase large subunit: leuC; 3-isopropylmalate/(R)-2-methylmalate dehydratase small subunit: leuD.
(2R,3S)-3-Isopropylmalate => 4-Methyl-2-oxopentanoate. (2R,3S)-3-Isopropylmalate + NAD+ <=> 4-Methyl-2-oxopentanoate + CO2 + NADH + H+ (R10052, EC 1.1.1.85). Catalysed by 3-isopropylmalate dehydrogenase: leuB.
4-Methyl-2-oxopentanoate <=> L-Leucine. L-Leucine + 2-Oxoglutarate <=> 4-Methyl-2-oxopentanoate + L-Glutamate (R01090, EC 2.6.1.42). Catalysed by branched-chain amino acid aminotransferase: ilvE.
4-Methyl-2-oxopentanoate => 3-Methylbutanoyl-CoA. 4-Methyl-2-oxopentanoate + CoA + NAD+ <=> 3-Methylbutanoyl-CoA + CO2 + NADH + H+ (R01651, EC 1.2.1.25). Catalysed by dihydrolipoyl dehydrogenase: lpd_1, lpd3.
L-Alanine <=> Pyruvate. L-Alanine + Glyoxylate <=> Pyruvate + Glycine (R00369, EC 2.6.1.44). Catalysed by alanine-glyoxylate transaminase / serine-glyoxylate transaminase / serine-pyruvate transaminase: MHY1_03278.
2-(2'-Methylthio)ethylmalic acid <=> 3-(2'-Methylthio)ethylmalic acid (R08620, EC 4.2.1.170). Catalysed by 3-isopropylmalate/(R)-2-methylmalate dehydratase large subunit: leuC.
Links 2-Oxo-5-methylthiopentanoic acid and Homomethionine. 2-Oxo-5-methylthiopentanoic acid + L-Amino acid <=> Homomethionine + 2-Oxo acid (R08622, EC 2.6.1.-). Catalysed by branched-chain amino acid aminotransferase: ilvE.
2-(3'-Methylthio)propylmalic acid <=> 3-(3'-Methylthio)propylmalic acid (R08624, EC 4.2.1.170). Catalysed by 3-isopropylmalate/(R)-2-methylmalate dehydratase large subunit: leuC.
Links 2-Oxo-6-methylthiohexanoic acid and Dihomomethionine. 2-Oxo-6-methylthiohexanoic acid + L-Amino acid <=> Dihomomethionine + 2-Oxo acid (R08626, EC 2.6.1.-). Catalysed by branched-chain amino acid aminotransferase: ilvE.
2-(4'-Methylthio)butylmalic acid <=> 3-(4'-Methylthio)butylmalic acid (R08628, EC 4.2.1.170). Catalysed by 3-isopropylmalate/(R)-2-methylmalate dehydratase large subunit: leuC.
2-(5'-Methylthio)pentylmalic acid <=> 3-(5'-Methylthio)pentylmalic acid (R08634, EC 4.2.1.170). Catalysed by 3-isopropylmalate/(R)-2-methylmalate dehydratase large subunit: leuC.
2-(6'-Methylthio)hexylmalic acid <=> 3-(6'-Methylthio)hexylmalic acid (R08641, EC 4.2.1.170). Catalysed by 3-isopropylmalate/(R)-2-methylmalate dehydratase large subunit: leuC.
2-(7'-Methylthio)heptylmalic acid <=> 3-(7'-Methylthio)heptylmalic acid (R08645, EC 4.2.1.170). Catalysed by 3-isopropylmalate/(R)-2-methylmalate dehydratase large subunit: leuC.

Name of this pathway: 2-Oxocarboxylic acid metabolism - Methylovirgula sp. HY1
KEGG pathway mehy01210
Class: Pathway map

## Modules complete in this genome
Valine/isoleucine biosynthesis, pyruvate => valine / 2-oxobutanoate => isoleucine (M00019)
Citrate cycle, first carbon oxidation, oxaloacetate => 2-oxoglutarate (M00010)
Citrate cycle, second carbon oxidation, 2-oxoglutarate => oxaloacetate (M00011)
Leucine biosynthesis, 2-oxoisovalerate => 2-oxoisocaproate (M00432)
Pyruvate oxidation, pyruvate => acetyl-CoA (M00307)
